# Phosphotransferase system (PTS) - Cutibacterium acnes 266
KEGG pathway paw02060
Organism: Cutibacterium acnes 266 (Prokaryotes > Bacteria > Actinomycetota > Cutibacterium)
The steps and any description are KEGG's general ones. This genome's genes are matched to them by orthology.
Class: Environmental Information Processing > Membrane transport

The phosphoenolpyruvate (PEP)-dependent phosphotransferase system (PTS) is a major mechanism used by bacteria for uptake of carbohydrates, particularly hexoses, hexitols, and disaccharides, where the source of energy is from PEP. The PTS consists of two general components, enzyme I (EI) and histidine phosphocarrier protein (HPr), and of membrane-bound sugar specific permeases (enzymes II). Each enzyme II (EII) complex consists of one or two hydrophobic integral membrane domains (domains C and D) and two hydrophilic domains (domains A and B). EII complexes may exist as distinct proteins or as a single multidomain protein. The PTS catalyzes the uptake of carbohydrates and their conversion into their respective phosphoesters during transport. There are four successive phosphoryl transfers in the PTS. Initial autophosphorylation of EI, using PEP as a substrate, is followed by transfer of the phosphoryl group from EI to HPr. EIIA catalyzes the self-phosphoryl transfer from HPr after which the phosphoryl group is transferred to histidine or cysteine residues of EIIB. The sugar is transported through the membrane-bound EIIC and is phosphorylated by the appropriate sugar-specific EIIB.

Interactions and regulation (reference wiring, genes placed by orthology):
ptsI activates PAZ_c15730 [ptsH]/PAZ_c01530 [ptsH]/PAZ_c03700 [ptsH] by phosphorylation.
PAZ_c15730 [ptsH]/PAZ_c01530 [ptsH]/PAZ_c03700 [ptsH] activates the complex of ptsG1/ptsG3 + ptsG2, nagE, ptsG1/ptsG3, PAZ_c11900 [scrA], ptsG4, the complex of ywbA + PAZ_c11950 [celA] + PAZ_c11970 [celC], mtlA, the complex of srlE + srlB/PAZ_c03730 [srlB] + srlA, the complex of PAZ_c03740 [gatB]/PAZ_c03830 [gatB] + gatC1 + gatA1/PAZ_c03820 [gatA] and the complex of ulaA + ulaC by phosphorylation.
The complex of ptsG1/ptsG3 + ptsG2 is linked to D-Glucose 6-phosphate (relation type not given).
nagE is linked to N-Acetyl-D-glucosamine 6-phosphate (relation type not given).
ptsG1/ptsG3 is linked to Maltose 6'-phosphate/D-Glucose 6-phosphate (relation type not given).
ptsG4 is linked to Arbutin 6-phosphate/Salicin 6-phosphate (relation type not given).
PAZ_c11900 [scrA] is linked to Sucrose 6-phosphate (relation type not given).
ptsG1/ptsG3 is linked to Arbutin 6-phosphate/Salicin 6-phosphate/6-Phospho-beta-D-glucosyl-(1,4)-D-glucose (relation type not given).
ptsG1/ptsG3 is linked to N-Acetylmuramic acid 6-phosphate (relation type not given).
ptsG1/ptsG3 is linked to alpha,alpha'-Trehalose 6-phosphate (relation type not given).
The complex of PAZ_c03740 [gatB]/PAZ_c03830 [gatB] + gatC1 + gatA1/PAZ_c03820 [gatA] is linked to Galactitol 1-phosphate (relation type not given).
The complex of srlE + srlB/PAZ_c03730 [srlB] + srlA is linked to Sorbitol 6-phosphate (relation type not given).
mtlA is linked to D-Mannitol 1-phosphate (relation type not given).
The complex of ulaA + ulaC is linked to L-Ascorbate 6-phosphate (relation type not given).
The complex of ywbA + PAZ_c11950 [celA] + PAZ_c11970 [celC] is linked to N,N'-Diacetylchitobiose 6'-phosphate/6-Phospho-beta-D-glucosyl-(1,4)-D-glucose (relation type not given).
PAZ_c15730 [ptsH]/PAZ_c01530 [ptsH]/PAZ_c03700 [ptsH] activates fruA/manP1 by phosphorylation.
D-Glucose is linked to the complex of ptsG1/ptsG3 + ptsG2 (relation type not given).
N-Acetyl-D-glucosamine is linked to nagE (relation type not given).
Maltose/D-Glucose is linked to ptsG1/ptsG3 (relation type not given).
Sucrose is linked to PAZ_c11900 [scrA] (relation type not given).
Arbutin/Salicin is linked to ptsG4 (relation type not given).
Arbutin/Salicin/Cellobiose is linked to ptsG1/ptsG3 (relation type not given).
alpha,alpha-Trehalose is linked to ptsG1/ptsG3 (relation type not given).
N-Acetylmuramate is linked to ptsG1/ptsG3 (relation type not given).
D-Sorbitol is linked to the complex of srlE + srlB/PAZ_c03730 [srlB] + srlA (relation type not given).
Galactitol is linked to the complex of PAZ_c03740 [gatB]/PAZ_c03830 [gatB] + gatC1 + gatA1/PAZ_c03820 [gatA] (relation type not given).
Mannitol is linked to mtlA (relation type not given).
Ascorbate is linked to the complex of ulaA + ulaC (relation type not given).
Cellobiose/Chitobiose is linked to the complex of ywbA + PAZ_c11950 [celA] + PAZ_c11970 [celC] (relation type not given).

Genes:
ptsI (PAZ_c03690): phosphoenolpyruvate-protein phosphotransferase [K08483; EC 2.7.3.9]
PAZ_c15730: PTS HPr component [K02784]
PAZ_c01530: HPr family phosphocarrier protein [K02784]
PAZ_c03700: phosphocarrier protein HPr [K02784]
ptsG1 (PAZ_c03140): PTS system, glucose-specific EIIBCA component [K02777; EC 2.7.1.-]
ptsG3 (PAZ_c07230): PTS system, glucose-specific EIIBCA component [K02777; EC 2.7.1.-]
ptsG2 (PAZ_c03150): PTS system, glucose-specific EIIBCA component [K02779; EC 2.7.1.199]
nagE (PAZ_c07180): PTS system N-acetylglucosamine-specific EIICBA component [K02804; EC 2.7.1.193]
PAZ_c11900: PTS system EIIBC component [K02810; EC 2.7.1.211]
ptsG4 (PAZ_c11580): PTS system, glucose-specific EIIBCA component [K02757; EC 2.7.1.-]
mtlA (PAZ_c09560): PTS system mannitol-specific EIICBA component [K02800; EC 2.7.1.197]
PAZ_c11970: PTS cellobiose-specific component IIA [K02759; EC 2.7.1.196, 2.7.1.205]
PAZ_c11950: PTS system, lichenan-specific IIB component [K02760; EC 2.7.1.196, 2.7.1.205]
ywbA (PAZ_c11960): putative permease IIC component YwbA [K02761]
PAZ_c03730: putative PTS family protein [K02781; EC 2.7.1.198]
srlB (PAZ_c15720): PTS system, glucitol/sorbitol-specific IIA component [K02781; EC 2.7.1.198]
srlE (PAZ_c15710): glucitol/sorbitol-specific phosphotransferase enzyme IIB component [K02782; EC 2.7.1.198]
srlA (PAZ_c15700): glucitol/sorbitol permease IIC component [K02783]
gatA1 (PAZ_c00220): PTS system, galactitol-specific IIA component [K02773; EC 2.7.1.200]
PAZ_c03820: putative PTS transport system, IIA component [K02773; EC 2.7.1.200]
PAZ_c03740: putative phosphotransferase enzyme [K02774; EC 2.7.1.200]
PAZ_c03830: putative phosphotransferase enzyme [K02774; EC 2.7.1.200]
gatC1 (PAZ_c00230): PTS system, galactitol-specific IIC component [K02775]
ulaC (PAZ_c04600): ascorbate-specific phosphotransferase enzyme IIA component [K02821; EC 2.7.1.194]
ulaA (PAZ_c04590): ascorbate-specific permease IIC component UlaA [K03475]
fruA (PAZ_c01540): PTS system fructose-specific EIIABC component [K02770; EC 2.7.1.202]
manP1 (PAZ_c23250): PTS system mannose-specific EIIBCA component [K02768; EC 2.7.1.202]
